tetrapyrrole biosynthesis II (from glycine) in Ectocarpus
Subsystem of 16bestgem Ectocarpus sp7, a genome-scale metabolic model of Ectocarpus. It holds 3 reactions and 7 genes.

1. 5-Aminolevulinate hydro-lyase(adding 5-aminolevulinate and (PORPHOBILSYNTH-RXN)
   2 5-aminolevulinate → H+ + 2 H2O + porphobilinogen  (cytosol)
   Genes: (Ec_12_003810_1) or (Ec_00_001750_1) or (Ec_22_000360_1) or (Ec_12_001520_3 and Ec_12_001520_1)

2. Porphobilinogen ammonia-lyase (polymerizing) (OHMETHYLBILANESYN-RXN)
   4 porphobilinogen + H2O → preuroporphyrinogen + 4 ammonium  (cytosol)
   Genes: Ec_25_002760_1

3. Hydroxymethylbilane hydro-lyase(cyclizing) (UROGENIIISYN-RXN)
   preuroporphyrinogen → uroporphyrinogen-III + H2O  (cytosol)
   Genes: Ec_12_004890_1

Genes: Ec_25_002760_1, Ec_12_003810_1, Ec_00_001750_1, Ec_22_000360_1, Ec_12_001520_3, Ec_12_001520_1, Ec_12_004890_1